Butanoate metabolism in Enterococcus faecalis B1623
Subsystem of AGORA2 Enterococcus faecalis B1623, a genome-scale metabolic model of Enterococcus faecalis B1623, version 2.01. It holds 3 reactions and 2 genes.

1. acetolactate decarboxylase, EC 4.1.1.5
   (S)-2-Acetolactate + proton => (R)-Acetoin + Carbon dioxide  (cytosol)
   Genes: S9C_RS12180
   MetaNetX MNXR79588

2. acetoin dehydrogenase complex, EC 2.3.1.190
   (R)-Acetoin + Coenzyme A + Nicotinamide adenine dinucleotide <=> Acetaldehyde + Acetyl-CoA + proton + Nicotinamide adenine dinucleotide - reduced  (cytosol)
   MetaNetX MNXR9077

3. Butyrate kinase, reversible, EC 2.7.2.7
   ATP + Butyrate <=> ADP + Butanoyl phosphate  (cytosol)
   Genes: S9C_RS14335
   MetaNetX MNXR6040

Genes: S9C_RS12180, S9C_RS14335